Glycerolipid metabolism in Lacticaseibacillus rhamnosus
Subsystem of Lactobacillus rhamnosus strain 319_LRHA (Tjmoutinho/Lactobacillus), a genome-scale metabolic model of Lacticaseibacillus rhamnosus. It holds 3 reactions and 5 genes.
The model file names no subsystems; reactions are grouped by the subsystem or pathway that their identifiers have in BiGG, VMH, KEGG or MetaCyc, so a group may be only a fragment of its pathway.

- NAD + Glycerol <-> NADH + H+ + Glycerone in the cytosol. glycerol:NAD+ 2-oxidoreductase (EC 1.1.1.6), encoded by 47715__SBML_DOTiSBML_DOT__peg_._761 or 47715__SBML_DOTiSBML_DOT__peg_._761.
- ATP + Glycerol <-> ADP + H+ + Glycerol-3-phosphate in the cytosol. ATP:glycerol 3-phosphotransferase (EC 2.7.1.30), encoded by 47715__SBML_DOTiSBML_DOT__peg_._1315 or 47715__SBML_DOTiSBML_DOT__peg_._840.
- NAD + Glycerol <-> NADH + H+ + D-Glyceraldehyde in the cytosol. Glycerol:NAD+ oxidoreductase (EC 1.1.1.-, 1.1.1.1, 1.1.1.21), encoded by 47715__SBML_DOTiSBML_DOT__peg_._74 or 47715__SBML_DOTiSBML_DOT__peg_._803.